Arnold2014_fum2_Cold_Loopless_Cyclic (HAHerrmann/FluxSamplingCol0Fum2): isoleucine synthesis
Organism: Arabidopsis thaliana
6 reactions and 9 genes.

1. Thr dehydratase, EC 4.3.1.19
   Threonine -> 2-Oxobutanoate + Ammonia  (chloroplast)
   Genes: 4*(OMR1 [AT3G10050]) Closed in the default model.

2. AL synthase, EC 2.2.1.6
   2-Oxobutanoate + 2-(alpha-Hydroxyethyl)thiamine diphosphate -> ThPP, Thiamine pyrophosphate + 2-Aceto-2-hydroxybutanoate  (chloroplast)
   Genes: 2*(CSR1 [AT3G48560]) Closed in the default model.

3. Ketol-acid reductoisomerase, EC 1.1.1.86
   2-Aceto-2-hydroxybutanoate -> (R)-3-Hydroxy-3-methyl-2-oxopentanoate  (chloroplast)
   Genes: AT3G58610 Closed in the default model.

4. Ketol-acid reductoisomerase, EC 1.1.1.86
   H+, proton + NADPH + (R)-3-Hydroxy-3-methyl-2-oxopentanoate -> NADP+ + 2,3-Dihydroxy-3-methylpentanoate  (chloroplast)
   Genes: AT3G58610 Closed in the default model.

5. DH-acid dehydratase, EC 4.2.1.9
   2,3-Dihydroxy-3-methylpentanoate -> 3-Methyl-2-oxopentanoate + H2O, water  (chloroplast)
   Genes: AT3G23940 Closed in the default model.

6. B.-chain-aa transaminase, EC 2.6.1.42
   3-Methyl-2-oxopentanoate + Glutamate -> Isoleucine + alpha-Ketoglutarate, 2-Oxoglutarate  (chloroplast)
   Genes: BCAT3 [AT3G49680] or BCAT-2 [AT1G10070] or ATBCAT-5 [AT5G65780] Closed in the default model.